One subsystem of Mergem of draft translated to metanetx (mergem v1.1.0) (natJimenez/eukaryo_methods), a genome-scale metabolic model of an organism or community that the file does not name: 5 reactions and 12 genes.
The model file names no subsystems; reactions are grouped by the subsystem or pathway that their identifiers have in BiGG, VMH, KEGG or MetaCyc, so a group may be only a fragment of its pathway.

1. fumarase C
   (S)-malate <-> fumarate + H2O  (cytosol)
   Genes: gp_EGW__ZERO____FIVE____SEVEN____SIX____TWO______FOUR____SIX______ONE__

2. succinate dehydrogenase (ubiquinone)
   a menaquinol + fumarate <-> a menaquinone + succinate  (cytosol)
   Genes: gp_EGW__ZERO____EIGHT____FIVE____SIX____NINE______FOUR____SIX______ONE__ or gp_EGW__ONE____FOUR____ONE____SEVEN____TWO______FOUR____SIX______ONE__ or gp_EGV__NINE____TWO____EIGHT____NINE____FIVE______FOUR____SIX______ONE__ or gp_EGW__ZERO____NINE____ZERO____FOUR____ONE______FOUR____SIX______ONE__

3. succinyl-CoA synthetase
   succinate + CoA + ATP <-> succinyl-CoA + ADP + phosphate  (cytosol)
   Genes: gp_EGV__NINE____ONE____FIVE____SEVEN____ZERO______FOUR____SIX______ONE__ or gp_EGV__NINE____THREE____TWO____ZERO____EIGHT______FOUR____SIX______ONE__ or gp_EGV__NINE____SEVEN____SEVEN____THREE____NINE______FOUR____SIX______ONE__ or gp_EGV__NINE____SEVEN____ONE____THREE____FIVE______FOUR____SIX______ONE__

4. malate dehydrogenase
   (S)-malate + NAD+ <-> oxaloacetate + NADH + H+  (cytosol)
   Genes: gp_EGW__ZERO____ONE____EIGHT____THREE____FIVE______FOUR____SIX______ONE__ or gp_EGW__ZERO____ZERO____THREE____FIVE____EIGHT______FOUR____SIX______ONE__

5. pyruvate carboxylase
   pyruvate + hydrogencarbonate + ATP -> H+ + oxaloacetate + ADP + phosphate  (cytosol)
   Genes: gp_EGW__ZERO____SIX____THREE____EIGHT____ZERO______FOUR____SIX______ONE__

Subsystem: incomplete reductive TCA cycle